Reactions with no subsystem in Komagataella phaffii GS115 (part 53 of 116)
Subsystem of pcSecPichia_NG (edkerk/pcSecYeastSpecies), a genome-scale metabolic model of Komagataella phaffii GS115. It holds 18053 reactions and 849 genes.

10474. FACOAL160_no_2_fwd_complex_formation
   PAS_chr4_0352_folding => FACOAL160_no_2_fwd_complex  (cytoplasm)

10475. FACOAL181_no_1_fwd_complex_formation
   PAS_chr2-1_0785_folding => FACOAL181_no_1_fwd_complex  (cytoplasm)

10476. FACOAL181_no_2_fwd_complex_formation
   PAS_chr4_0352_folding => FACOAL181_no_2_fwd_complex  (cytoplasm)

10477. FACOAL182_no_1_fwd_complex_formation
   PAS_chr2-1_0785_folding => FACOAL182_no_1_fwd_complex  (cytoplasm)

10478. FACOAL182_no_2_fwd_complex_formation
   PAS_chr4_0352_folding => FACOAL182_no_2_fwd_complex  (cytoplasm)

10479. FBP26_no_1_fwd_complex_formation
   PAS_chr2-1_0110_folding => FBP26_no_1_fwd_complex  (cytoplasm)

10480. FBP26_no_2_fwd_complex_formation
   PAS_chr2-1_0870_folding => FBP26_no_2_fwd_complex  (cytoplasm)

10481. FDH_no_1_fwd_complex_formation
   PAS_chr3_0932_folding => FDH_no_1_fwd_complex  (cytoplasm)

10482. FDH_no_2_fwd_complex_formation
   PAS_chr4_0593_folding => FDH_no_2_fwd_complex  (cytoplasm)

10483. FMNAT_no_1_fwd_complex_formation
   PAS_chr1-3_0240_folding => FMNAT_no_1_fwd_complex  (cytoplasm)

10484. FRTT_no_1_fwd_complex_formation
   PAS_chr3_1007_folding => FRTT_no_1_fwd_complex  (cytoplasm)

10485. FTHFCL_no_1_fwd_complex_formation
   PAS_chr4_0247_folding => FTHFCL_no_1_fwd_complex  (cytoplasm)

10486. G3PT_no_1_fwd_complex_formation
   PAS_chr2-1_0016_folding => G3PT_no_1_fwd_complex  (cytoplasm)

10487. G5SD_no_1_fwd_complex_formation
   PAS_chr4_0665_folding => G5SD_no_1_fwd_complex  (cytoplasm)

10488. G6PDH2_no_1_fwd_complex_formation
   PAS_chr2-1_0308_folding => G6PDH2_no_1_fwd_complex  (cytoplasm)

10489. GALU_no_1_fwd_complex_formation
   PAS_chr1-3_0122_folding => GALU_no_1_fwd_complex  (cytoplasm)

10490. GALU_no_1_rvs_complex_formation
   PAS_chr1-3_0122_folding => GALU_no_1_rvs_complex  (cytoplasm)

10491. GAPD_no_1_fwd_complex_formation
   PAS_chr2-1_0437_folding => GAPD_no_1_fwd_complex  (cytoplasm)

10492. GAPD_no_1_rvs_complex_formation
   PAS_chr2-1_0437_folding => GAPD_no_1_rvs_complex  (cytoplasm)

10493. GARFTi_no_1_fwd_complex_formation
   PAS_chr2-1_0121_folding => GARFTi_no_1_fwd_complex  (cytoplasm)

10494. GF6PTA_no_1_fwd_complex_formation
   PAS_chr2-1_0626_folding => GF6PTA_no_1_fwd_complex  (cytoplasm)

10495. GHMT2r_no_1_fwd_complex_formation
   PAS_chr4_0415_folding => GHMT2r_no_1_fwd_complex  (cytoplasm)

10496. GHMT2r_no_1_rvs_complex_formation
   PAS_chr4_0415_folding => GHMT2r_no_1_rvs_complex  (cytoplasm)

10497. GK1_no_1_fwd_complex_formation
   PAS_chr2-2_0219_folding => GK1_no_1_fwd_complex  (cytoplasm)

10498. GK1_no_1_rvs_complex_formation
   PAS_chr2-2_0219_folding => GK1_no_1_rvs_complex  (cytoplasm)

10499. GLCGSD_no_2_fwd_complex_formation
   PAS_chr2-2_0437_folding => GLCGSD_no_2_fwd_complex  (cytoplasm)

10500. GLCP_no_1_fwd_complex_formation
   PAS_chr2-1_0173_folding => GLCP_no_1_fwd_complex  (cytoplasm)

10501. GLCS2_no_1_fwd_complex_formation
   PAS_chr4_0847_folding => GLCS2_no_1_fwd_complex  (cytoplasm)

10502. GLCS2_no_2_fwd_complex_formation
   PAS_chr3_0781_folding => GLCS2_no_2_fwd_complex  (cytoplasm)

10503. GLNS_no_1_fwd_complex_formation
   PAS_chr4_0785_folding => GLNS_no_1_fwd_complex  (cytoplasm)

10504. GLNTRS_no_1_fwd_complex_formation
   PAS_chr3_0285_folding => GLNTRS_no_1_fwd_complex  (cytoplasm)

10505. GLPT_no_1_fwd_complex_formation
   PAS_chr3_1025_folding => GLPT_no_1_fwd_complex  (cytoplasm)

10506. GLU5K_no_1_fwd_complex_formation
   PAS_chr3_0294_folding => GLU5K_no_1_fwd_complex  (cytoplasm)

10507. GLUDC_no_1_fwd_complex_formation
   PAS_chr3_0965_folding => GLUDC_no_1_fwd_complex  (cytoplasm)

10508. GLUDC_no_2_fwd_complex_formation
   PAS_chr2-1_0343_folding => GLUDC_no_2_fwd_complex  (cytoplasm)

10509. GLUDxi_no_1_fwd_complex_formation
   PAS_chr2-1_0311_folding => GLUDxi_no_1_fwd_complex  (cytoplasm)

10510. GLUPRT_no_1_fwd_complex_formation
   PAS_chr1-1_0430_folding => GLUPRT_no_1_fwd_complex  (cytoplasm)

10511. GLUSx_no_1_fwd_complex_formation
   PAS_chr3_1024_folding => GLUSx_no_1_fwd_complex  (cytoplasm)

10512. GLUTRS_no_1_fwd_complex_formation
   PAS_chr1-4_0598_folding => GLUTRS_no_1_fwd_complex  (cytoplasm)

10513. GLYK_no_1_fwd_complex_formation
   PAS_chr4_0783_folding => GLYK_no_1_fwd_complex  (cytoplasm)

10514. GLYOX_no_1_fwd_complex_formation
   PAS_chr3_0783_folding => GLYOX_no_1_fwd_complex  (cytoplasm)

10515. GLYTRS_no_1_fwd_complex_formation
   PAS_chr3_0376_folding => GLYTRS_no_1_fwd_complex  (cytoplasm)

10516. GMPS2_no_1_fwd_complex_formation
   PAS_chr1-3_0191_folding => GMPS2_no_1_fwd_complex  (cytoplasm)

10517. GND_no_1_fwd_complex_formation
   PAS_chr3_0277_folding => GND_no_1_fwd_complex  (cytoplasm)

10518. GPDDA1_no_1_fwd_complex_formation
   PAS_chr2-2_0314_folding => GPDDA1_no_1_fwd_complex  (cytoplasm)

10519. GRTT_no_1_fwd_complex_formation
   PAS_chr1-4_0314_folding => GRTT_no_1_fwd_complex  (cytoplasm)

10520. GRTT_no_2_fwd_complex_formation
   PAS_chr3_1007_folding => GRTT_no_2_fwd_complex  (cytoplasm)

10521. GTHO_no_1_fwd_complex_formation
   PAS_chr2-1_0060_folding => GTHO_no_1_fwd_complex  (cytoplasm)

10522. GTHPm_no_2_fwd_complex_formation
   PAS_chr2-2_0382_folding => GTHPm_no_2_fwd_complex  (cytoplasm)

10523. GTHS_no_1_fwd_complex_formation
   PAS_chr1-4_0496_folding => GTHS_no_1_fwd_complex  (cytoplasm)

10524. GTPCII_no_1_fwd_complex_formation
   PAS_chr2-1_0736_folding => GTPCII_no_1_fwd_complex  (cytoplasm)

10525. GTPH1_no_2_fwd_complex_formation
   PAS_chr3_1255_folding => GTPH1_no_2_fwd_complex  (cytoplasm)

10526. GUAD_no_1_fwd_complex_formation
   PAS_chr1-4_0524_folding => GUAD_no_1_fwd_complex  (cytoplasm)

10527. GUAPRT_no_1_fwd_complex_formation
   PAS_chr3_0887_folding => GUAPRT_no_1_fwd_complex  (cytoplasm)

10528. HACD10p_no_2_fwd_complex_formation
   PAS_chr4_0988_folding => HACD10p_no_2_fwd_complex  (cytoplasm)

10529. HACD10p_no_2_rvs_complex_formation
   PAS_chr4_0988_folding => HACD10p_no_2_rvs_complex  (cytoplasm)

10530. HACD4p_no_2_fwd_complex_formation
   PAS_chr4_0988_folding => HACD4p_no_2_fwd_complex  (cytoplasm)

10531. HACD4p_no_2_rvs_complex_formation
   PAS_chr4_0988_folding => HACD4p_no_2_rvs_complex  (cytoplasm)

10532. HACD5p_no_2_fwd_complex_formation
   PAS_chr4_0988_folding => HACD5p_no_2_fwd_complex  (cytoplasm)

10533. HACD5p_no_2_rvs_complex_formation
   PAS_chr4_0988_folding => HACD5p_no_2_rvs_complex  (cytoplasm)

10534. HACD6p_no_2_fwd_complex_formation
   PAS_chr4_0988_folding => HACD6p_no_2_fwd_complex  (cytoplasm)

10535. HACD6p_no_2_rvs_complex_formation
   PAS_chr4_0988_folding => HACD6p_no_2_rvs_complex  (cytoplasm)

10536. HACD7p_no_2_fwd_complex_formation
   PAS_chr4_0988_folding => HACD7p_no_2_fwd_complex  (cytoplasm)

10537. HACD7p_no_2_rvs_complex_formation
   PAS_chr4_0988_folding => HACD7p_no_2_rvs_complex  (cytoplasm)

10538. HACD8p_no_2_fwd_complex_formation
   PAS_chr4_0988_folding => HACD8p_no_2_fwd_complex  (cytoplasm)

10539. HACD8p_no_2_rvs_complex_formation
   PAS_chr4_0988_folding => HACD8p_no_2_rvs_complex  (cytoplasm)

10540. HCITSm_no_2_fwd_complex_formation
   PAS_chr1-1_0313_folding => HCITSm_no_2_fwd_complex  (cytoplasm)

10541. HCYSMT_no_1_fwd_complex_formation
   PAS_chr4_0664_folding => HCYSMT_no_1_fwd_complex  (cytoplasm)

10542. HCYSMT_no_2_fwd_complex_formation
   PAS_chr2-1_0160_folding => HCYSMT_no_2_fwd_complex  (cytoplasm)

10543. HETZK_no_1_fwd_complex_formation
   PAS_chr3_0648_folding => HETZK_no_1_fwd_complex  (cytoplasm)

10544. HETZK_no_2_fwd_complex_formation
   PAS_chr3_0843_folding => HETZK_no_2_fwd_complex  (cytoplasm)

10545. HEX1_no_1_fwd_complex_formation
   PAS_chr3_1192_folding => HEX1_no_1_fwd_complex  (cytoplasm)

10546. HEX1_no_2_fwd_complex_formation
   PAS_chr4_0624_folding => HEX1_no_2_fwd_complex  (cytoplasm)

10547. HEX1_no_3_fwd_complex_formation
   PAS_chr1-4_0447_folding => HEX1_no_3_fwd_complex  (cytoplasm)

10548. HEX1_no_4_fwd_complex_formation
   PAS_chr1-4_0561_folding => HEX1_no_4_fwd_complex  (cytoplasm)

10549. HEX4_no_1_fwd_complex_formation
   PAS_chr3_1192_folding => HEX4_no_1_fwd_complex  (cytoplasm)

10550. HEX4_no_2_fwd_complex_formation
   PAS_chr4_0624_folding => HEX4_no_2_fwd_complex  (cytoplasm)

10551. HEX4_no_3_fwd_complex_formation
   PAS_chr1-4_0447_folding => HEX4_no_3_fwd_complex  (cytoplasm)

10552. HEX4_no_4_fwd_complex_formation
   PAS_chr1-4_0561_folding => HEX4_no_4_fwd_complex  (cytoplasm)

10553. HEX7_no_1_fwd_complex_formation
   PAS_chr3_1192_folding => HEX7_no_1_fwd_complex  (cytoplasm)

10554. HEX7_no_2_fwd_complex_formation
   PAS_chr4_0624_folding => HEX7_no_2_fwd_complex  (cytoplasm)

10555. HEX7_no_3_fwd_complex_formation
   PAS_chr1-4_0447_folding => HEX7_no_3_fwd_complex  (cytoplasm)

10556. HEX7_no_4_fwd_complex_formation
   PAS_chr1-4_0561_folding => HEX7_no_4_fwd_complex  (cytoplasm)

10557. HISTP_no_1_fwd_complex_formation
   PAS_chr1-1_0397_folding => HISTP_no_1_fwd_complex  (cytoplasm)

10558. HKYNH_no_1_fwd_complex_formation
   PAS_chr3_1194_folding => HKYNH_no_1_fwd_complex  (cytoplasm)

10559. HMBS_no_1_fwd_complex_formation
   PAS_chr1-4_0303_folding => HMBS_no_1_fwd_complex  (cytoplasm)

10560. HMGCOAS_no_1_fwd_complex_formation
   PAS_chr2-1_0191_folding => HMGCOAS_no_1_fwd_complex  (cytoplasm)

10561. HMGCOAS_no_1_rvs_complex_formation
   PAS_chr2-1_0191_folding => HMGCOAS_no_1_rvs_complex  (cytoplasm)

10562. HPPKm_no_1_fwd_complex_formation
   PAS_chr2-2_0302_folding => HPPKm_no_1_fwd_complex  (cytoplasm)

10563. HSDxi_no_1_fwd_complex_formation
   PAS_chr1-4_0049_folding => HSDxi_no_1_fwd_complex  (cytoplasm)

10564. HSDyi_no_1_fwd_complex_formation
   PAS_chr1-4_0049_folding => HSDyi_no_1_fwd_complex  (cytoplasm)

10565. HSERTA_no_1_fwd_complex_formation
   PAS_chr4_0865_folding => HSERTA_no_1_fwd_complex  (cytoplasm)

10566. HSK_no_1_fwd_complex_formation
   PAS_chr3_0899_folding => HSK_no_1_fwd_complex  (cytoplasm)

10567. HSTPT_no_1_fwd_complex_formation
   PAS_chr2-1_0684_folding => HSTPT_no_1_fwd_complex  (cytoplasm)

10568. HXPRT_no_1_fwd_complex_formation
   PAS_chr2-1_0681_folding => HXPRT_no_1_fwd_complex  (cytoplasm)

10569. HXPRT_no_2_fwd_complex_formation
   PAS_chr3_0887_folding => HXPRT_no_2_fwd_complex  (cytoplasm)

10570. ICL_no_1_fwd_complex_formation
   PAS_chr1-4_0338_folding => ICL_no_1_fwd_complex  (cytoplasm)

10571. GLYCLTDy_no_1_fwd_complex_formation
   PAS_chr4_0593_folding => GLYCLTDy_no_1_fwd_complex  (cytoplasm)

10572. GLYCLTDy_no_1_rvs_complex_formation
   PAS_chr4_0593_folding => GLYCLTDy_no_1_rvs_complex  (cytoplasm)

10573. IG3PS_no_1_fwd_complex_formation
   PAS_chr4_0703_folding => IG3PS_no_1_fwd_complex  (cytoplasm)

10574. IGPDH_no_1_fwd_complex_formation
   PAS_chr3_0788_folding => IGPDH_no_1_fwd_complex  (cytoplasm)

10575. IGPS_no_1_fwd_complex_formation
   PAS_chr3_0962_folding => IGPS_no_1_fwd_complex  (cytoplasm)

10576. ILETRS_no_1_fwd_complex_formation
   PAS_chr4_0709_folding => ILETRS_no_1_fwd_complex  (cytoplasm)

10577. IMPC_no_1_fwd_complex_formation
   PAS_chr2-1_0660_folding => IMPC_no_1_fwd_complex  (cytoplasm)

10578. IMPC_no_1_rvs_complex_formation
   PAS_chr2-1_0660_folding => IMPC_no_1_rvs_complex  (cytoplasm)

10579. IPDDI_no_1_fwd_complex_formation
   PAS_chr1-4_0429_folding => IPDDI_no_1_fwd_complex  (cytoplasm)

10580. IPDDI_no_1_rvs_complex_formation
   PAS_chr1-4_0429_folding => IPDDI_no_1_rvs_complex  (cytoplasm)

10581. IPMD_no_1_fwd_complex_formation
   PAS_chr3_0039_folding => IPMD_no_1_fwd_complex  (cytoplasm)

10582. IPPMIa_no_1_fwd_complex_formation
   PAS_chr2-1_0368_folding => IPPMIa_no_1_fwd_complex  (cytoplasm)

10583. IPPMIa_no_1_rvs_complex_formation
   PAS_chr2-1_0368_folding => IPPMIa_no_1_rvs_complex  (cytoplasm)

10584. IPPMIb_no_1_fwd_complex_formation
   PAS_chr2-1_0368_folding => IPPMIb_no_1_fwd_complex  (cytoplasm)

10585. IPPMIb_no_1_rvs_complex_formation
   PAS_chr2-1_0368_folding => IPPMIb_no_1_rvs_complex  (cytoplasm)

10586. IPPS_no_1_fwd_complex_formation
   PAS_chr2-1_0415_folding => IPPS_no_1_fwd_complex  (cytoplasm)

10587. KYN_no_1_fwd_complex_formation
   PAS_chr3_1194_folding => KYN_no_1_fwd_complex  (cytoplasm)

10588. LEUTRS_no_1_fwd_complex_formation
   PAS_chr4_0393_folding => LEUTRS_no_1_fwd_complex  (cytoplasm)

10589. LEUTRSm_no_1_fwd_complex_formation
   PAS_chr1-4_0534_folding => LEUTRSm_no_1_fwd_complex  (cytoplasm)

10590. LNSTLS_no_1_fwd_complex_formation
   PAS_chr2-1_0391_folding => LNSTLS_no_1_fwd_complex  (cytoplasm)

10591. LYSTRS_no_1_fwd_complex_formation
   PAS_chr3_0949_folding => LYSTRS_no_1_fwd_complex  (cytoplasm)

10592. MALS_no_1_fwd_complex_formation
   PAS_chr4_0191_folding => MALS_no_1_fwd_complex  (cytoplasm)

10593. MALSp_no_1_fwd_complex_formation
   PAS_chr4_0191_folding => MALSp_no_1_fwd_complex  (cytoplasm)

10594. MALtm_no_1_fwd_complex_formation
   PAS_chr1-1_0402_folding => MALtm_no_1_fwd_complex  (cytoplasm)

10595. MAN1PT_no_1_fwd_complex_formation
   PAS_chr2-1_0093_folding => MAN1PT_no_1_fwd_complex  (cytoplasm)

10596. MAN1PT_no_2_fwd_complex_formation
   PAS_chr3_0870_folding => MAN1PT_no_2_fwd_complex  (cytoplasm)

10597. MAN6PI_no_1_fwd_complex_formation
   PAS_chr3_1115_folding => MAN6PI_no_1_fwd_complex  (cytoplasm)

10598. MAN6PI_no_1_rvs_complex_formation
   PAS_chr3_1115_folding => MAN6PI_no_1_rvs_complex  (cytoplasm)

10599. MCOATAm_no_4_fwd_complex_formation
   PAS_chr2-1_0224_folding => MCOATAm_no_4_fwd_complex  (cytoplasm)

10600. MCOATAm_no_4_rvs_complex_formation
   PAS_chr2-1_0224_folding => MCOATAm_no_4_rvs_complex  (cytoplasm)

10601. MDH_no_1_fwd_complex_formation
   PAS_chr4_0815_folding => MDH_no_1_fwd_complex  (cytoplasm)

10602. MDH_no_1_rvs_complex_formation
   PAS_chr4_0815_folding => MDH_no_1_rvs_complex  (cytoplasm)

10603. MDHp_no_1_fwd_complex_formation
   PAS_chr4_0815_folding => MDHp_no_1_fwd_complex  (cytoplasm)

10604. MDHp_no_1_rvs_complex_formation
   PAS_chr4_0815_folding => MDHp_no_1_rvs_complex  (cytoplasm)

10605. MDRPD_no_1_fwd_complex_formation
   PAS_chr4_0280_folding => MDRPD_no_1_fwd_complex  (cytoplasm)

10606. METAT_no_1_fwd_complex_formation
   PAS_chr3_0876_folding => METAT_no_1_fwd_complex  (cytoplasm)

10607. METS_no_1_fwd_complex_formation
   PAS_chr2-1_0160_folding => METS_no_1_fwd_complex  (cytoplasm)

10608. METS_no_2_fwd_complex_formation
   PAS_chr4_0664_folding => METS_no_2_fwd_complex  (cytoplasm)

10609. METTRS_no_1_fwd_complex_formation
   PAS_chr2-1_0346_folding => METTRS_no_1_fwd_complex  (cytoplasm)

10610. MEVK1_no_1_fwd_complex_formation
   PAS_chr1-3_0187_folding => MEVK1_no_1_fwd_complex  (cytoplasm)

10611. MI1PP_no_1_fwd_complex_formation
   PAS_chr4_0730_folding => MI1PP_no_1_fwd_complex  (cytoplasm)

10612. MTHFR3_no_1_fwd_complex_formation
   PAS_chr2-2_0145_folding => MTHFR3_no_1_fwd_complex  (cytoplasm)

10613. MTHFR3_no_2_fwd_complex_formation
   PAS_chr2-2_0182_folding => MTHFR3_no_2_fwd_complex  (cytoplasm)

10614. MTRI_no_1_fwd_complex_formation
   PAS_chr1-4_0545_folding => MTRI_no_1_fwd_complex  (cytoplasm)

10615. MTRI_no_1_rvs_complex_formation
   PAS_chr1-4_0545_folding => MTRI_no_1_rvs_complex  (cytoplasm)

10616. NADK_no_1_fwd_complex_formation
   PAS_chr4_0912_folding => NADK_no_1_fwd_complex  (cytoplasm)

10617. NADKm_no_2_fwd_complex_formation
   PAS_chr4_0912_folding => NADKm_no_2_fwd_complex  (cytoplasm)

10618. NADS1_no_1_fwd_complex_formation
   PAS_chr4_0233_folding => NADS1_no_1_fwd_complex  (cytoplasm)

10619. NAPRT_no_1_fwd_complex_formation
   PAS_chr2-1_0221_folding => NAPRT_no_1_fwd_complex  (cytoplasm)

10620. NAPRTm_no_1_fwd_complex_formation
   PAS_chr2-1_0221_folding => NAPRTm_no_1_fwd_complex  (cytoplasm)

10621. NDPK1_no_1_fwd_complex_formation
   PAS_chr2-2_0059_folding => NDPK1_no_1_fwd_complex  (cytoplasm)

10622. NDPK1_no_1_rvs_complex_formation
   PAS_chr2-2_0059_folding => NDPK1_no_1_rvs_complex  (cytoplasm)

10623. NDPK1_no_2_fwd_complex_formation
   PAS_chr2-1_0769_folding => NDPK1_no_2_fwd_complex  (cytoplasm)

10624. NDPK1_no_2_rvs_complex_formation
   PAS_chr2-1_0769_folding => NDPK1_no_2_rvs_complex  (cytoplasm)

10625. NDPK2_no_1_fwd_complex_formation
   PAS_chr2-2_0059_folding => NDPK2_no_1_fwd_complex  (cytoplasm)

10626. NDPK2_no_1_rvs_complex_formation
   PAS_chr2-2_0059_folding => NDPK2_no_1_rvs_complex  (cytoplasm)

10627. NDPK3_no_1_fwd_complex_formation
   PAS_chr2-2_0059_folding => NDPK3_no_1_fwd_complex  (cytoplasm)

10628. NDPK3_no_1_rvs_complex_formation
   PAS_chr2-2_0059_folding => NDPK3_no_1_rvs_complex  (cytoplasm)

10629. NDPK4_no_1_fwd_complex_formation
   PAS_chr2-2_0059_folding => NDPK4_no_1_fwd_complex  (cytoplasm)

10630. NDPK4_no_1_rvs_complex_formation
   PAS_chr2-2_0059_folding => NDPK4_no_1_rvs_complex  (cytoplasm)

10631. NDPK5_no_1_fwd_complex_formation
   PAS_chr2-2_0059_folding => NDPK5_no_1_fwd_complex  (cytoplasm)

10632. NDPK5_no_1_rvs_complex_formation
   PAS_chr2-2_0059_folding => NDPK5_no_1_rvs_complex  (cytoplasm)

10633. NDPK5_no_2_fwd_complex_formation
   PAS_chr2-1_0769_folding => NDPK5_no_2_fwd_complex  (cytoplasm)

10634. NDPK5_no_2_rvs_complex_formation
   PAS_chr2-1_0769_folding => NDPK5_no_2_rvs_complex  (cytoplasm)

10635. NDPK6_no_1_fwd_complex_formation
   PAS_chr2-2_0059_folding => NDPK6_no_1_fwd_complex  (cytoplasm)

10636. NDPK6_no_1_rvs_complex_formation
   PAS_chr2-2_0059_folding => NDPK6_no_1_rvs_complex  (cytoplasm)

10637. NDPK7_no_1_fwd_complex_formation
   PAS_chr2-2_0059_folding => NDPK7_no_1_fwd_complex  (cytoplasm)

10638. NDPK7_no_1_rvs_complex_formation
   PAS_chr2-2_0059_folding => NDPK7_no_1_rvs_complex  (cytoplasm)

10639. NDPK8_no_1_fwd_complex_formation
   PAS_chr2-2_0059_folding => NDPK8_no_1_fwd_complex  (cytoplasm)

10640. NDPK8_no_1_rvs_complex_formation
   PAS_chr2-2_0059_folding => NDPK8_no_1_rvs_complex  (cytoplasm)

10641. NMNAT_no_1_fwd_complex_formation
   PAS_chr1-4_0181_folding => NMNAT_no_1_fwd_complex  (cytoplasm)

10642. NMNATm_no_1_fwd_complex_formation
   PAS_chr1-4_0181_folding => NMNATm_no_1_fwd_complex  (cytoplasm)

10643. NNAMr_no_1_fwd_complex_formation
   PAS_chr3_0361_folding => NNAMr_no_1_fwd_complex  (cytoplasm)

10644. NNAMr_no_1_rvs_complex_formation
   PAS_chr3_0361_folding => NNAMr_no_1_rvs_complex  (cytoplasm)

10645. NNAMrm_no_1_fwd_complex_formation
   PAS_chr3_0361_folding => NNAMrm_no_1_fwd_complex  (cytoplasm)

10646. NNAMrm_no_1_rvs_complex_formation
   PAS_chr3_0361_folding => NNAMrm_no_1_rvs_complex  (cytoplasm)

10647. NNAT_no_1_fwd_complex_formation
   PAS_chr1-4_0181_folding => NNAT_no_1_fwd_complex  (cytoplasm)

10648. NNATm_no_1_fwd_complex_formation
   PAS_chr1-4_0181_folding => NNATm_no_1_fwd_complex  (cytoplasm)

10649. NNDPR_no_1_fwd_complex_formation
   PAS_chr3_0915_folding => NNDPR_no_1_fwd_complex  (cytoplasm)

10650. NTD4_no_1_fwd_complex_formation
   PAS_chr1-3_0130_folding => NTD4_no_1_fwd_complex  (cytoplasm)

10651. NTRLASE_no_1_fwd_complex_formation
   PAS_chr2-1_0037_folding => NTRLASE_no_1_fwd_complex  (cytoplasm)

10652. NTRLASE_no_2_fwd_complex_formation
   PAS_chr2-2_0070_folding => NTRLASE_no_2_fwd_complex  (cytoplasm)

10653. NTRLASE_no_3_fwd_complex_formation
   PAS_chr3_0743_folding => NTRLASE_no_3_fwd_complex  (cytoplasm)

10654. OMPDC_no_1_fwd_complex_formation
   PAS_chr3_0381_folding => OMPDC_no_1_fwd_complex  (cytoplasm)

10655. ORNDC_no_1_fwd_complex_formation
   PAS_chr3_0417_folding => ORNDC_no_1_fwd_complex  (cytoplasm)

10656. ORNTA_no_1_fwd_complex_formation
   PAS_chr3_0410_folding => ORNTA_no_1_fwd_complex  (cytoplasm)

10657. ORPT_no_1_fwd_complex_formation
   PAS_chr3_1197_folding => ORPT_no_1_fwd_complex  (cytoplasm)

10658. ORPT_no_1_rvs_complex_formation
   PAS_chr3_1197_folding => ORPT_no_1_rvs_complex  (cytoplasm)

10659. PANTS_no_1_fwd_complex_formation
   PAS_chr1-4_0198_folding => PANTS_no_1_fwd_complex  (cytoplasm)

10660. PC_no_1_fwd_complex_formation
   PAS_chr2-2_0024_folding => PC_no_1_fwd_complex  (cytoplasm)

10661. PETHCT_no_1_fwd_complex_formation
   PAS_chr4_0408_folding => PETHCT_no_1_fwd_complex  (cytoplasm)

10662. PFK_no_1_fwd_complex_formation
   PAS_chr1-4_0047_folding + PAS_chr2-1_0402_folding => PFK_no_1_fwd_complex  (cytoplasm)

10663. PFK26_no_1_fwd_complex_formation
   PAS_chr2-1_0870_folding => PFK26_no_1_fwd_complex  (cytoplasm)

10664. PFK26_no_2_fwd_complex_formation
   PAS_chr2-2_0060_folding => PFK26_no_2_fwd_complex  (cytoplasm)

10665. PFK26_no_3_fwd_complex_formation
   PAS_chr4_0266_folding => PFK26_no_3_fwd_complex  (cytoplasm)

10666. PGCD_no_1_fwd_complex_formation
   PAS_chr2-1_0657_folding => PGCD_no_1_fwd_complex  (cytoplasm)

10667. PGI_no_1_fwd_complex_formation
   PAS_chr3_0456_folding => PGI_no_1_fwd_complex  (cytoplasm)

10668. PGI_no_1_rvs_complex_formation
   PAS_chr3_0456_folding => PGI_no_1_rvs_complex  (cytoplasm)

10669. PGK_no_1_fwd_complex_formation
   PAS_chr1-4_0292_folding => PGK_no_1_fwd_complex  (cytoplasm)

10670. PGK_no_1_rvs_complex_formation
   PAS_chr1-4_0292_folding => PGK_no_1_rvs_complex  (cytoplasm)

10671. PGL_no_2_fwd_complex_formation
   PAS_chr3_1126_folding => PGL_no_2_fwd_complex  (cytoplasm)

10672. PGM_no_1_fwd_complex_formation
   PAS_chr3_0826_folding => PGM_no_1_fwd_complex  (cytoplasm)

10673. PGM_no_1_rvs_complex_formation
   PAS_chr3_0826_folding => PGM_no_1_rvs_complex  (cytoplasm)

10674. PGM_no_2_fwd_complex_formation
   PAS_chr1-1_0427_folding => PGM_no_2_fwd_complex  (cytoplasm)

10675. PGM_no_2_rvs_complex_formation
   PAS_chr1-1_0427_folding => PGM_no_2_rvs_complex  (cytoplasm)

10676. PGM_no_3_fwd_complex_formation
   PAS_chr2-2_0177_folding => PGM_no_3_fwd_complex  (cytoplasm)

10677. PGM_no_3_rvs_complex_formation
   PAS_chr2-2_0177_folding => PGM_no_3_rvs_complex  (cytoplasm)

10678. PGM_no_4_fwd_complex_formation
   PAS_chr3_0693_folding => PGM_no_4_fwd_complex  (cytoplasm)

10679. PGM_no_4_rvs_complex_formation
   PAS_chr3_0693_folding => PGM_no_4_rvs_complex  (cytoplasm)

10680. PGMT_no_1_fwd_complex_formation
   PAS_chr1-4_0264_folding => PGMT_no_1_fwd_complex  (cytoplasm)

10681. PGMT_no_1_rvs_complex_formation
   PAS_chr1-4_0264_folding => PGMT_no_1_rvs_complex  (cytoplasm)

10682. PGMT_no_2_fwd_complex_formation
   PAS_chr2-1_0771_folding => PGMT_no_2_fwd_complex  (cytoplasm)

10683. PGMT_no_2_rvs_complex_formation
   PAS_chr2-1_0771_folding => PGMT_no_2_rvs_complex  (cytoplasm)

10684. PHETA1_no_1_fwd_complex_formation
   PAS_chr1-4_0608_folding => PHETA1_no_1_fwd_complex  (cytoplasm)

10685. PHETA1_no_1_rvs_complex_formation
   PAS_chr1-4_0608_folding => PHETA1_no_1_rvs_complex  (cytoplasm)

10686. PHETA1_no_2_fwd_complex_formation
   PAS_chr4_0147_folding => PHETA1_no_2_fwd_complex  (cytoplasm)

10687. PHETA1_no_2_rvs_complex_formation
   PAS_chr4_0147_folding => PHETA1_no_2_rvs_complex  (cytoplasm)

10688. PHETRS_no_1_fwd_complex_formation
   PAS_chr3_0144_folding + PAS_chr4_0276_folding => PHETRS_no_1_fwd_complex  (cytoplasm)

10689. PI45BPP_PP_no_1_fwd_complex_formation
   PAS_chr4_0700_folding => PI45BPP_PP_no_1_fwd_complex  (cytoplasm)

10690. PI45BP5P_no_2_fwd_complex_formation
   PAS_chr2-1_0424_folding => PI45BP5P_no_2_fwd_complex  (cytoplasm)

10691. PI45BP5P_no_3_fwd_complex_formation
   PAS_chr2-1_0178_folding => PI45BP5P_no_3_fwd_complex  (cytoplasm)

10692. PIN3K_PP_no_1_fwd_complex_formation
   PAS_chr2-1_0557_folding => PIN3K_PP_no_1_fwd_complex  (cytoplasm)

10693. PIN3K_PP_no_2_fwd_complex_formation
   PAS_chr4_0478_folding => PIN3K_PP_no_2_fwd_complex  (cytoplasm)

10694. PMANM_no_1_fwd_complex_formation
   PAS_chr2-2_0053_folding => PMANM_no_1_fwd_complex  (cytoplasm)

10695. PMANM_no_1_rvs_complex_formation
   PAS_chr2-2_0053_folding => PMANM_no_1_rvs_complex  (cytoplasm)

10696. PMDPHT_no_1_fwd_complex_formation
   PAS_chr4_0137_folding => PMDPHT_no_1_fwd_complex  (cytoplasm)

10697. PMEVK_no_1_fwd_complex_formation
   PAS_chr2-2_0318_folding => PMEVK_no_1_fwd_complex  (cytoplasm)

10698. PMPK_no_1_fwd_complex_formation
   PAS_chr1-4_0141_folding => PMPK_no_1_fwd_complex  (cytoplasm)

10699. PMPK_no_2_fwd_complex_formation
   PAS_chr3_0842_folding => PMPK_no_2_fwd_complex  (cytoplasm)

10700. PNTK_no_1_fwd_complex_formation
   PAS_chr1-1_0324_folding => PNTK_no_1_fwd_complex  (cytoplasm)

10701. PPA_no_1_fwd_complex_formation
   PAS_chr1-3_0028_folding => PPA_no_1_fwd_complex  (cytoplasm)

10702. PPA_no_3_fwd_complex_formation
   PAS_chr2-1_0101_folding => PPA_no_3_fwd_complex  (cytoplasm)

10703. PPBNGS_no_1_fwd_complex_formation
   PAS_chr4_0418_folding => PPBNGS_no_1_fwd_complex  (cytoplasm)

10704. PPCDC_no_1_fwd_complex_formation
   PAS_chr2-1_0871_folding => PPCDC_no_1_fwd_complex  (cytoplasm)

10705. PPCDC_no_2_fwd_complex_formation
   PAS_chr3_1031_folding => PPCDC_no_2_fwd_complex  (cytoplasm)

10706. PPM_no_1_fwd_complex_formation
   PAS_chr1-4_0264_folding => PPM_no_1_fwd_complex  (cytoplasm)

10707. PPM_no_1_rvs_complex_formation
   PAS_chr1-4_0264_folding => PPM_no_1_rvs_complex  (cytoplasm)

10708. PPND2_no_1_fwd_complex_formation
   PAS_chr2-2_0317_folding => PPND2_no_1_fwd_complex  (cytoplasm)

10709. PPNDH_no_1_fwd_complex_formation
   PAS_chr4_0437_folding => PPNDH_no_1_fwd_complex  (cytoplasm)

10710. PRAGSr_no_1_fwd_complex_formation
   PAS_chr3_0770_folding => PRAGSr_no_1_fwd_complex  (cytoplasm)

10711. PRAGSr_no_1_rvs_complex_formation
   PAS_chr3_0770_folding => PRAGSr_no_1_rvs_complex  (cytoplasm)

10712. PRAIi_no_1_fwd_complex_formation
   PAS_chr1-3_0029_folding => PRAIi_no_1_fwd_complex  (cytoplasm)

10713. PRAIS_no_1_fwd_complex_formation
   PAS_chr2-1_0121_folding => PRAIS_no_1_fwd_complex  (cytoplasm)

10714. PRAIS_no_2_fwd_complex_formation
   PAS_chr3_0770_folding => PRAIS_no_2_fwd_complex  (cytoplasm)

10715. PRAMPC_no_1_fwd_complex_formation
   PAS_chr1-4_0160_folding => PRAMPC_no_1_fwd_complex  (cytoplasm)

10716. PRASCS_no_1_fwd_complex_formation
   PAS_chr1-4_0450_folding => PRASCS_no_1_fwd_complex  (cytoplasm)

10717. PRASCS_no_1_rvs_complex_formation
   PAS_chr1-4_0450_folding => PRASCS_no_1_rvs_complex  (cytoplasm)

10718. PRATPP_no_1_fwd_complex_formation
   PAS_chr1-4_0160_folding => PRATPP_no_1_fwd_complex  (cytoplasm)

10719. PRFGS_no_1_fwd_complex_formation
   PAS_chr1-4_0551_folding => PRFGS_no_1_fwd_complex  (cytoplasm)

10720. PRMICIi_no_1_fwd_complex_formation
   PAS_chr4_0343_folding => PRMICIi_no_1_fwd_complex  (cytoplasm)

10721. PRPPS_no_1_fwd_complex_formation
   PAS_chr2-2_0174_folding => PRPPS_no_1_fwd_complex  (cytoplasm)

10722. PRPPS_no_1_rvs_complex_formation
   PAS_chr2-2_0174_folding => PRPPS_no_1_rvs_complex  (cytoplasm)

10723. PRPPS_no_2_fwd_complex_formation
   PAS_chr3_0062_folding => PRPPS_no_2_fwd_complex  (cytoplasm)

10724. PRPPS_no_2_rvs_complex_formation
   PAS_chr3_0062_folding => PRPPS_no_2_rvs_complex  (cytoplasm)

10725. PRPPS_no_3_fwd_complex_formation
   PAS_chr1-1_0436_folding => PRPPS_no_3_fwd_complex  (cytoplasm)

10726. PRPPS_no_3_rvs_complex_formation
   PAS_chr1-1_0436_folding => PRPPS_no_3_rvs_complex  (cytoplasm)

10727. PSCVTi_no_1_fwd_complex_formation
   PAS_chr3_0506_folding => PSCVTi_no_1_fwd_complex  (cytoplasm)

10728. PSERT_no_1_fwd_complex_formation
   PAS_chr3_0566_folding => PSERT_no_1_fwd_complex  (cytoplasm)

10729. PSP_L_no_1_fwd_complex_formation
   PAS_chr4_0285_folding => PSP_L_no_1_fwd_complex  (cytoplasm)

10730. PTPATi_no_1_fwd_complex_formation
   PAS_chr4_0023_folding => PTPATi_no_1_fwd_complex  (cytoplasm)

10731. PYK_no_1_fwd_complex_formation
   PAS_chr2-1_0769_folding => PYK_no_1_fwd_complex  (cytoplasm)

10732. PYRDC_no_1_fwd_complex_formation
   PAS_chr3_0188_folding => PYRDC_no_1_fwd_complex  (cytoplasm)

10733. PYRDC_no_2_fwd_complex_formation
   PAS_chr1-1_0394_folding => PYRDC_no_2_fwd_complex  (cytoplasm)

10734. RBFK_no_1_fwd_complex_formation
   PAS_chr4_0996_folding => RBFK_no_1_fwd_complex  (cytoplasm)

10735. RBFSa_no_1_fwd_complex_formation
   PAS_chr4_0081_folding => RBFSa_no_1_fwd_complex  (cytoplasm)

10736. RBFSa_no_2_fwd_complex_formation
   PAS_chr3_1037_folding => RBFSa_no_2_fwd_complex  (cytoplasm)

10737. RBFSb_no_1_fwd_complex_formation
   PAS_chr4_0081_folding => RBFSb_no_1_fwd_complex  (cytoplasm)

10738. RBK_no_1_fwd_complex_formation
   PAS_chr3_0604_folding => RBK_no_1_fwd_complex  (cytoplasm)

10739. RNDR1_no_2_fwd_complex_formation
   PAS_chr2-1_0209_folding => RNDR1_no_2_fwd_complex  (cytoplasm)

10740. RNDR2_no_2_fwd_complex_formation
   PAS_chr2-1_0209_folding => RNDR2_no_2_fwd_complex  (cytoplasm)

10741. RPI_no_1_fwd_complex_formation
   PAS_chr4_0212_folding => RPI_no_1_fwd_complex  (cytoplasm)

10742. RPI_no_1_rvs_complex_formation
   PAS_chr4_0212_folding => RPI_no_1_rvs_complex  (cytoplasm)

10743. SACCD1_no_1_fwd_complex_formation
   PAS_chr3_0528_folding => SACCD1_no_1_fwd_complex  (cytoplasm)

10744. SACCD1_no_1_rvs_complex_formation
   PAS_chr3_0528_folding => SACCD1_no_1_rvs_complex  (cytoplasm)

10745. SADT_no_1_fwd_complex_formation
   PAS_chr1-4_0253_folding => SADT_no_1_fwd_complex  (cytoplasm)

10746. SERD_L_no_2_fwd_complex_formation
   PAS_chr2-2_0408_folding => SERD_L_no_2_fwd_complex  (cytoplasm)

10747. SERTRS_no_2_fwd_complex_formation
   PAS_chr1-4_0463_folding => SERTRS_no_2_fwd_complex  (cytoplasm)

10748. SFGTH_no_1_fwd_complex_formation
   PAS_chr3_0867_folding => SFGTH_no_1_fwd_complex  (cytoplasm)

10749. SFGTH_no_1_rvs_complex_formation
   PAS_chr3_0867_folding => SFGTH_no_1_rvs_complex  (cytoplasm)

10750. SHCHF_no_1_fwd_complex_formation
   PAS_chr1-4_0222_folding => SHCHF_no_1_fwd_complex  (cytoplasm)

10751. SHK3D_no_1_fwd_complex_formation
   PAS_chr3_0506_folding => SHK3D_no_1_fwd_complex  (cytoplasm)

10752. SHKK_no_1_fwd_complex_formation
   PAS_chr3_0506_folding => SHKK_no_1_fwd_complex  (cytoplasm)

10753. SLCBK1_no_1_fwd_complex_formation
   PAS_chr3_0399_folding => SLCBK1_no_1_fwd_complex  (cytoplasm)

10754. SLCBK2_no_1_fwd_complex_formation
   PAS_chr3_0399_folding => SLCBK2_no_1_fwd_complex  (cytoplasm)

10755. SPMS_no_1_fwd_complex_formation
   PAS_chr2-1_0885_folding => SPMS_no_1_fwd_complex  (cytoplasm)

10756. SPMS_no_2_fwd_complex_formation
   PAS_chr4_0648_folding => SPMS_no_2_fwd_complex  (cytoplasm)

10757. SPRMS_no_1_fwd_complex_formation
   PAS_chr2-1_0885_folding => SPRMS_no_1_fwd_complex  (cytoplasm)

10758. SPRMS_no_2_fwd_complex_formation
   PAS_chr4_0648_folding => SPRMS_no_2_fwd_complex  (cytoplasm)

10759. SULR_no_1_fwd_complex_formation
   PAS_chr4_0369_folding => SULR_no_1_fwd_complex  (cytoplasm)

10760. SULR_no_1_rvs_complex_formation
   PAS_chr4_0369_folding => SULR_no_1_rvs_complex  (cytoplasm)

10761. SULR_no_2_fwd_complex_formation
   PAS_chr3_1084_folding => SULR_no_2_fwd_complex  (cytoplasm)

10762. SULR_no_2_rvs_complex_formation
   PAS_chr3_1084_folding => SULR_no_2_rvs_complex  (cytoplasm)

10763. TALA_no_1_fwd_complex_formation
   PAS_chr2-2_0337_folding => TALA_no_1_fwd_complex  (cytoplasm)

10764. TALA_no_1_rvs_complex_formation
   PAS_chr2-2_0337_folding => TALA_no_1_rvs_complex  (cytoplasm)

10765. TAUDO_no_1_fwd_complex_formation
   PAS_chr2-1_0014_folding => TAUDO_no_1_fwd_complex  (cytoplasm)

10766. TAUDO_no_2_fwd_complex_formation
   PAS_chr2-1_0198_folding => TAUDO_no_2_fwd_complex  (cytoplasm)

10767. THFGLUS_no_1_fwd_complex_formation
   PAS_chr1-4_0009_folding => THFGLUS_no_1_fwd_complex  (cytoplasm)

10768. THFGLUS_no_1_rvs_complex_formation
   PAS_chr1-4_0009_folding => THFGLUS_no_1_rvs_complex  (cytoplasm)

10769. THFGLUS_no_2_fwd_complex_formation
   PAS_chr4_0196_folding => THFGLUS_no_2_fwd_complex  (cytoplasm)

10770. THFGLUS_no_2_rvs_complex_formation
   PAS_chr4_0196_folding => THFGLUS_no_2_rvs_complex  (cytoplasm)

10771. THRAi_no_1_fwd_complex_formation
   PAS_chr4_0112_folding => THRAi_no_1_fwd_complex  (cytoplasm)

10772. THRD_L_no_2_fwd_complex_formation
   PAS_chr2-2_0408_folding => THRD_L_no_2_fwd_complex  (cytoplasm)

10773. THRS_no_1_fwd_complex_formation
   PAS_chr2-1_0269_folding => THRS_no_1_fwd_complex  (cytoplasm)

10774. THRTRS_no_1_fwd_complex_formation
   PAS_chr2-2_0238_folding => THRTRS_no_1_fwd_complex  (cytoplasm)

10775. TKT1_no_1_fwd_complex_formation
   PAS_chr1-4_0150_folding => TKT1_no_1_fwd_complex  (cytoplasm)

10776. TKT1_no_1_rvs_complex_formation
   PAS_chr1-4_0150_folding => TKT1_no_1_rvs_complex  (cytoplasm)

10777. TKT1_no_2_fwd_complex_formation
   PAS_chr3_0834_folding => TKT1_no_2_fwd_complex  (cytoplasm)

10778. TKT1_no_2_rvs_complex_formation
   PAS_chr3_0834_folding => TKT1_no_2_rvs_complex  (cytoplasm)

10779. TKT1_no_3_fwd_complex_formation
   PAS_chr3_0832_folding => TKT1_no_3_fwd_complex  (cytoplasm)

10780. TKT1_no_3_rvs_complex_formation
   PAS_chr3_0832_folding => TKT1_no_3_rvs_complex  (cytoplasm)

10781. TKT2_no_1_fwd_complex_formation
   PAS_chr1-4_0150_folding => TKT2_no_1_fwd_complex  (cytoplasm)

10782. TKT2_no_1_rvs_complex_formation
   PAS_chr1-4_0150_folding => TKT2_no_1_rvs_complex  (cytoplasm)

10783. TKT2_no_2_fwd_complex_formation
   PAS_chr3_0834_folding => TKT2_no_2_fwd_complex  (cytoplasm)

10784. TKT2_no_2_rvs_complex_formation
   PAS_chr3_0834_folding => TKT2_no_2_rvs_complex  (cytoplasm)

10785. TKT2_no_3_fwd_complex_formation
   PAS_chr3_0832_folding => TKT2_no_3_fwd_complex  (cytoplasm)

10786. TKT2_no_3_rvs_complex_formation
   PAS_chr3_0832_folding => TKT2_no_3_rvs_complex  (cytoplasm)

10787. TMDPK_no_1_fwd_complex_formation
   PAS_chr3_0052_folding => TMDPK_no_1_fwd_complex  (cytoplasm)

10788. TMDS_no_1_fwd_complex_formation
   PAS_chr3_0996_folding => TMDS_no_1_fwd_complex  (cytoplasm)

10789. TMPPP_no_1_fwd_complex_formation
   PAS_chr4_0065_folding => TMPPP_no_1_fwd_complex  (cytoplasm)

10790. TMPPP_no_2_fwd_complex_formation
   PAS_chr3_0843_folding => TMPPP_no_2_fwd_complex  (cytoplasm)

10791. TPI_no_1_fwd_complex_formation
   PAS_chr3_0951_folding => TPI_no_1_fwd_complex  (cytoplasm)

10792. TPI_no_1_rvs_complex_formation
   PAS_chr3_0951_folding => TPI_no_1_rvs_complex  (cytoplasm)

10793. TRDR_no_1_fwd_complex_formation
   PAS_chr2-2_0480_folding => TRDR_no_1_fwd_complex  (cytoplasm)

10794. TREH_no_1_fwd_complex_formation
   PAS_chr4_0816_folding => TREH_no_1_fwd_complex  (cytoplasm)

10795. TRPO2_no_1_fwd_complex_formation
   PAS_chr1-4_0083_folding => TRPO2_no_1_fwd_complex  (cytoplasm)

10796. TRPS1_no_1_fwd_complex_formation
   PAS_chr3_0634_folding => TRPS1_no_1_fwd_complex  (cytoplasm)

10797. TRPS1_no_2_fwd_complex_formation
   PAS_chr2-1_0679_folding => TRPS1_no_2_fwd_complex  (cytoplasm)

10798. TRPTRS_no_1_fwd_complex_formation
   PAS_chr3_0165_folding => TRPTRS_no_1_fwd_complex  (cytoplasm)

10799. TYRTAi_no_1_fwd_complex_formation
   PAS_chr1-4_0608_folding => TYRTAi_no_1_fwd_complex  (cytoplasm)

10800. TYRTAi_no_2_fwd_complex_formation
   PAS_chr4_0147_folding => TYRTAi_no_2_fwd_complex  (cytoplasm)

10801. TYRTAi_no_3_fwd_complex_formation
   PAS_chr4_0974_folding => TYRTAi_no_3_fwd_complex  (cytoplasm)

10802. TYRTRS_no_1_fwd_complex_formation
   PAS_chr4_0522_folding => TYRTRS_no_1_fwd_complex  (cytoplasm)

10803. UDPACGLP_no_1_fwd_complex_formation
   PAS_chr3_0676_folding => UDPACGLP_no_1_fwd_complex  (cytoplasm)

10804. UDPACGLP_no_1_rvs_complex_formation
   PAS_chr3_0676_folding => UDPACGLP_no_1_rvs_complex  (cytoplasm)

10805. UGLYCHr_no_1_fwd_complex_formation
   PAS_chr2-1_0292_folding => UGLYCHr_no_1_fwd_complex  (cytoplasm)

10806. UGLYCHr_no_1_rvs_complex_formation
   PAS_chr2-1_0292_folding => UGLYCHr_no_1_rvs_complex  (cytoplasm)

10807. UMPK_no_1_fwd_complex_formation
   PAS_chr2-1_0543_folding => UMPK_no_1_fwd_complex  (cytoplasm)

10808. UMPK_no_1_rvs_complex_formation
   PAS_chr2-1_0543_folding => UMPK_no_1_rvs_complex  (cytoplasm)

10809. UNK3_no_1_fwd_complex_formation
   PAS_chr1-4_0608_folding => UNK3_no_1_fwd_complex  (cytoplasm)

10810. UNK3_no_2_fwd_complex_formation
   PAS_chr4_0147_folding => UNK3_no_2_fwd_complex  (cytoplasm)

10811. UPP3MT_no_1_fwd_complex_formation
   PAS_chr1-3_0078_folding => UPP3MT_no_1_fwd_complex  (cytoplasm)

10812. UPP3S_no_1_fwd_complex_formation
   PAS_chr2-1_0533_folding => UPP3S_no_1_fwd_complex  (cytoplasm)

10813. UPPDC1_no_1_fwd_complex_formation
   PAS_chr3_0954_folding => UPPDC1_no_1_fwd_complex  (cytoplasm)

10814. UREASE_no_1_fwd_complex_formation
   PAS_chr4_0173_folding => UREASE_no_1_fwd_complex  (cytoplasm)

10815. UREASE_no_1_rvs_complex_formation
   PAS_chr4_0173_folding => UREASE_no_1_rvs_complex  (cytoplasm)

10816. URIDK2r_no_1_fwd_complex_formation
   PAS_chr3_0262_folding => URIDK2r_no_1_fwd_complex  (cytoplasm)

10817. URIDK2r_no_1_rvs_complex_formation
   PAS_chr3_0262_folding => URIDK2r_no_1_rvs_complex  (cytoplasm)

10818. URIDK2r_no_2_fwd_complex_formation
   PAS_chr2-1_0543_folding => URIDK2r_no_2_fwd_complex  (cytoplasm)

10819. URIDK2r_no_2_rvs_complex_formation
   PAS_chr2-1_0543_folding => URIDK2r_no_2_rvs_complex  (cytoplasm)

10820. URIK1_no_1_fwd_complex_formation
   PAS_chr2-1_0770_folding => URIK1_no_1_fwd_complex  (cytoplasm)

10821. URIK2_no_1_fwd_complex_formation
   PAS_chr2-1_0770_folding => URIK2_no_1_fwd_complex  (cytoplasm)

10822. VALTRS_no_1_fwd_complex_formation
   PAS_chr3_0754_folding => VALTRS_no_1_fwd_complex  (cytoplasm)

10823. VALTRSm_no_1_fwd_complex_formation
   PAS_chr3_0754_folding => VALTRSm_no_1_fwd_complex  (cytoplasm)

10824. CCP2m_no_2_fwd_complex_formation
   PAS_chr2-1_0115_folding => CCP2m_no_2_fwd_complex  (cytoplasm)

10825. MCITL2m_no_1_fwd_complex_formation
   PAS_chr1-4_0338_folding => MCITL2m_no_1_fwd_complex  (cytoplasm)

10826. UTPH1_no_2_fwd_complex_formation
   PAS_chr3_1255_folding => UTPH1_no_2_fwd_complex  (cytoplasm)

10827. ACCOACrm_no_1_fwd_complex_formation
   PAS_chr1-4_0249_folding => ACCOACrm_no_1_fwd_complex  (cytoplasm)

10828. ACCOACrm_no_1_rvs_complex_formation
   PAS_chr1-4_0249_folding => ACCOACrm_no_1_rvs_complex  (cytoplasm)

10829. ALCD2irm_no_1_fwd_complex_formation
   PAS_chr2-1_0472_folding => ALCD2irm_no_1_fwd_complex  (cytoplasm)

10830. ALDD22x_no_1_fwd_complex_formation
   PAS_chr2-1_0453_folding => ALDD22x_no_1_fwd_complex  (cytoplasm)

10831. PLD_PP_no_1_fwd_complex_formation
   PAS_chr3_0646_folding => PLD_PP_no_1_fwd_complex  (cytoplasm)

10832. PPYRDC_no_1_fwd_complex_formation
   PAS_chr3_0188_folding => PPYRDC_no_1_fwd_complex  (cytoplasm)